One subsystem of Path2Models BMID000000140735, a genome-scale metabolic model of Alicyclobacillus acidocaldarius subsp. acidocaldarius (strain ATCC 27009 / DSM 446 / 104-1A): 23 reactions and 45 genes.
The model assigns no subsystems; reactions are grouped by the KEGG pathway of their KEGG reaction, so a group may be only a fragment of its pathway. Arrows are two-way because the pipeline did not curate directions.

1. Succinate:CoA ligase (ADP-forming), EC 6.2.1.4, 6.2.1.5
   ADP + phosphate + succinyl-CoA(5-) <=> CoA + succinate(2-) + ATP  (intracellular)
   Genes: Aaci_1375 or Aaci_1376
   KEGG R00405

2. Succinate:(acceptor) oxidoreductase, EC 1.3.5.1, 1.3.99.1
   H(+) + succinate(2-) + FAD <=> H(+) + FADH2 + fumarate(2-)  (intracellular)
   Genes: Aaci_1861 or Aaci_1862 or Aaci_1863
   KEGG R00408

3. (S)-malate hydro-lyase (fumarate-forming), EC 4.2.1.2
   H2O + fumarate(2-) <=> (S)-malate  (intracellular)
   Genes: Aaci_0733
   KEGG R01082

4. (S)-malate:NAD+ oxidoreductase, EC 1.1.1.299, 1.1.1.37, 1.1.1.38
   H(+) + NADH(2-) + oxaloacetate <=> NAD(+) + (S)-malate  (intracellular)
   Genes: Aaci_2347
   KEGG R00342

5. succinyl-CoA:malate CoA-transferase, EC 2.8.3.-
   succinyl-CoA(5-) + (S)-malate <=> (S)-malyl-CoA + succinate(2-)  (intracellular)
   Genes: Aaci_1375 or Aaci_1376
   KEGG R00406

6. (S)-3-Hydroxybutanoyl-CoA:NAD+ oxidoreductase, EC 1.1.1.157, 1.1.1.211, 1.1.1.35
   H(+) + NADH(2-) + acetoacetyl-CoA(4-) <=> (S)-3-hydroxybutanoyl-CoA(4-) + NAD(+)  (intracellular)
   Genes: Aaci_1594 or Aaci_1250 or Aaci_2065
   KEGG R01975

7. isocitrate hydro-lyase (cis-aconitate-forming), EC 4.2.1.3
   H2O + cis-aconitate(3-) <=> isocitrate(3-)  (intracellular)
   Genes: Aaci_0916
   KEGG R01900

8. Isocitrate:NADP+ oxidoreductase (decarboxylating), EC 1.1.1.42
   CO(2) + 2-oxoglutarate + NADPH <=> NADP(+) + isocitrate(3-)  (intracellular)
   Genes: Aaci_1557 or Aaci_2348
   KEGG R00267

9. 3-oxopropanoate:NADP+ oxidoreductase (CoA-malonylating), EC 1.2.1.-, 1.2.1.18, 1.2.1.75
   H(+) + malonyl-CoA(5-) + NADPH <=> CoA + 3-oxopropanoate + NADP(+)  (intracellular)
   Genes: Aaci_0442
   KEGG R00740

10. 5,10-methylenetetrahydrofolate:NADP+ oxidoreductase, EC 1.5.1.5
   (6R)-5,10-methylenetetrahydrofolate + NADP(+) <=> (6R)-5,10-methenyltetrahydrofolate + NADPH  (intracellular)
   Genes: Aaci_1777 or Aaci_2840
   KEGG R01220

11. 5,10-Methenyltetrahydrofolate 5-hydrolase (decyclizing), EC 3.5.4.9, 6.3.4.3
   H2O + (6R)-5,10-methenyltetrahydrofolate <=> H(+) + 10-formyltetrahydrofolate(2-)  (intracellular)
   Genes: Aaci_1777 or Aaci_2840
   KEGG R01655

12. Formate:tetrahydrofolate ligase (ADP-forming), EC 3.5.4.9, 6.3.4.3
   ATP + formate + (6S)-5,6,7,8-tetrahydrofolate <=> 10-formyltetrahydrofolate(2-) + ADP + phosphate  (intracellular)
   Genes: Aaci_0218 or Aaci_0400
   KEGG R00943

13. formate:NADP+ oxidoreductase, EC 1.2.1.2, 1.2.1.43
   formate + NADP(+) <=> CO(2) + NADPH  (intracellular)
   Genes: Aaci_0843 or Aaci_1925
   KEGG R00134

14. phosphate:oxaloacetate carboxy-lyase (adding phosphate;phosphoenolpyruvate-forming), EC 4.1.1.31
   H(+) + oxaloacetate + phosphate <=> CO(2) + H2O + phosphoenolpyruvate  (intracellular)
   Genes: Aaci_2136
   KEGG R00345

15. pyruvate:ferredoxin 2-oxidoreductase (CoA-acetylating), EC 1.2.7.-, 1.2.7.1
   H(+) + CO(2) + reduced ferredoxin + acetyl-CoA(4-) <=> CoA + oxidized ferredoxin + pyruvate  (intracellular)
   Genes: Aaci_0454 or Aaci_0455 or Aaci_0456 or Aaci_0457 or Aaci_0825 or Aaci_0826 or Aaci_0827 or Aaci_0902 or Aaci_0903
   KEGG R01196

16. 2-oxoglutarate:ferredoxin oxidoreductase (decarboxylating), EC 1.2.7.3
   2 H(+) + CO(2) + 2 reduced ferredoxin + succinyl-CoA(5-) <=> CoA + 2 oxidized ferredoxin + 2-oxoglutarate  (intracellular)
   Genes: Aaci_0454 or Aaci_2143 or Aaci_2144
   KEGG R01197

17. ATP:pyruvate,phosphate phosphotransferase, EC 2.7.9.1
   pyruvate + ATP + phosphate <=> H(+) + diphosphate(3-) + AMP + phosphoenolpyruvate  (intracellular)
   Genes: Aaci_1608
   KEGG R00206

18. ATP:pyruvate,water phosphotransferase, EC 2.7.9.2
   H2O + pyruvate + ATP <=> 2 H(+) + AMP + phosphoenolpyruvate + phosphate  (intracellular)
   Genes: Aaci_2352
   KEGG R00199

19. Acetate:CoA ligase (AMP-forming), EC 6.2.1.1
   diphosphate(3-) + AMP + acetyl-CoA(4-) <=> CoA + acetate + ATP  (intracellular)
   Genes: Aaci_0445 or Aaci_1254 or Aaci_1456
   KEGG R00235

20. citrate hydro-lyase (cis-aconitate-forming), EC 4.2.1.3, 4.2.1.4
   H2O + cis-aconitate(3-) <=> citrate  (intracellular)
   Genes: Aaci_0916
   KEGG R01325

21. acetyl-CoA:oxaloacetate C-acetyltransferase [(pro-S)-carboxymethyl-forming, ADP-phosphorylating], EC 2.3.3.8, 4.1.3.6
   CoA + citrate + ATP <=> acetyl-CoA(4-) + oxaloacetate + ADP + phosphate  (intracellular)
   Genes: Aaci_0798 or Aaci_2221
   KEGG R00352

22. Acetyl-CoA:acetyl-CoA C-acetyltransferase, EC 2.3.1.16, 2.3.1.9
   CoA + acetoacetyl-CoA(4-) <=> 2 acetyl-CoA(4-)  (intracellular)
   Genes: Aaci_2058
   KEGG R00238

23. Acetyl-CoA:carbon-dioxide ligase (ADP-forming), EC 6.4.1.2
   H(+) + malonyl-CoA(5-) + ADP + phosphate <=> acetyl-CoA(4-) + ATP + bicarbonate  (intracellular)
   Genes: Aaci_1784 or Aaci_1785 or Aaci_2054 or Aaci_2353 or Aaci_2354
   KEGG R00742

Genes: Aaci_0445, Aaci_1254, Aaci_1456, Aaci_1375, Aaci_1376, Aaci_0733, Aaci_0916, Aaci_2347, Aaci_1594, Aaci_1250, Aaci_2065, Aaci_2058, Aaci_1557, Aaci_2348, Aaci_2136, Aaci_1608, Aaci_1784, Aaci_1785, Aaci_2054, Aaci_2353, Aaci_2354, Aaci_0442, Aaci_1861, Aaci_1862, Aaci_1863, Aaci_1777, Aaci_2840, Aaci_0218, Aaci_0400, Aaci_0454, Aaci_0455, Aaci_0456, Aaci_0457, Aaci_0825, Aaci_0826, Aaci_0827, Aaci_0902, Aaci_0903, Aaci_0798, Aaci_2221, Aaci_2352, Aaci_2143, Aaci_2144, Aaci_0843, Aaci_1925

Subsystem: Carbon fixation pathways in prokaryotes